Path2Models BMID000000141658: Butanoate metabolism
Organism: Pseudomonas fulva (strain 12-X)
27 reactions and 54 genes.
The model assigns no subsystems; reactions are grouped by the KEGG pathway of their KEGG reaction, so a group may be only a fragment of its pathway. Arrows are two-way because the pipeline did not curate directions.

1. Acetyl-CoA:acetyl-CoA C-acetyltransferase (MNXR341_i), EC 2.3.1.16, 2.3.1.9
   CoA + acetoacetyl-CoA(4-) <=> 2 acetyl-CoA(4-)  (intracellular)
   Genes: Psefu_0532 or Psefu_1720 or Psefu_3385 or Psefu_4042

2. (S)-3-hydroxy-3-methylglutaryl-CoA acetoacetate-lyase (acetyl-CoA-forming) (MNXR2984_i), EC 4.1.3.4
   acetoacetate + acetyl-CoA(4-) <=> (3S)-3-hydroxy-3-methylglutaryl-CoA(5-)  (intracellular)
   Genes: Psefu_1716 or Psefu_2649 or MetaCyc_GHQV_1746_MONOMER or MetaCyc_GHQV_2692_MONOMER

3. (E)-Glutaconate CoA-transferase (MNXR59581_i), EC 2.8.3.12
   H(+) + 2-hydroxyglutarate(2-) + acetyl-CoA(4-) <=> acetate + 2-Hydroxyglutaryl-CoA  (intracellular)
   Genes: Psefu_2035 or Psefu_2036

4. Butanoyl-CoA:acetate CoA-transferase (MNXR980_i), EC 2.8.3.8
   acetyl-CoA(4-) + butyrate <=> butanoyl-CoA + acetate  (intracellular)

5. Butanoyl-CoA:oxygen 2-oxidoreductase (MNXR54960_i), EC 1.3.3.6, 1.3.8.1, 1.3.8.7, 1.3.99.-, 1.3.99.2, 1.3.99.3
   H(+) + crotonoyl-CoA(4-) + FADH2 <=> H(+) + butanoyl-CoA + FAD  (intracellular)
   Genes: Psefu_2684

6. Butanoyl-CoA:(acceptor) 2,3-oxidoreductase (MNXR410_i), EC 1.3.1.44, 1.3.8.1, 1.3.99.2
   H(+) + NADH(2-) + crotonoyl-CoA(4-) <=> butanoyl-CoA + NAD(+)  (intracellular)
   Genes: Psefu_2684

7. butanoyl-CoA:phosphate butanoyltransferase (MNXR5821_i), EC 2.3.1.19
   CoA + butanoyl phosphate(2-) <=> butanoyl-CoA + phosphate  (intracellular)

8. butanal:NADP+ oxidoreductase (CoA-acylating) (MNXR6304_i), EC 1.2.1.10, 1.2.1.57
   H(+) + butanoyl-CoA + NADPH <=> butanal + CoA + NADP(+)  (intracellular)

9. R03545 (MNXR5472_i), EC 1.1.1.-
   H(+) + butanal + NADPH <=> butan-1-ol + NADP(+)  (intracellular)

10. R03544 (MNXR15352_i), EC 1.1.1.-
   H(+) + NADH(2-) + butanal <=> butan-1-ol + NAD(+)  (intracellular)

11. (S)-3-Hydroxybutanoyl-CoA:NAD+ oxidoreductase (MNXR2899_i), EC 1.1.1.157, 1.1.1.211, 1.1.1.35
   H(+) + NADH(2-) + acetoacetyl-CoA(4-) <=> (S)-3-hydroxybutanoyl-CoA(4-) + NAD(+)  (intracellular)
   Genes: Psefu_1300 or Psefu_2918 or Psefu_4236

12. (S)-3-Hydroxybutanoyl-CoA hydro-lyase (MNXR1863_i), EC 4.2.1.-, 4.2.1.116, 4.2.1.17, 4.2.1.55
   H2O + crotonoyl-CoA(4-) <=> (S)-3-hydroxybutanoyl-CoA(4-)  (intracellular)
   Genes: Psefu_2263 or Psefu_2679 or Psefu_2918 or MetaCyc_GHQV_1320_MONOMER or MetaCyc_GHQV_1744_MONOMER or MetaCyc_GHQV_2296_MONOMER or MetaCyc_GHQV_2402_MONOMER or MetaCyc_GHQV_2723_MONOMER or MetaCyc_GHQV_3326_MONOMER or MetaCyc_GHQV_4123_MONOMER

13. (S)-3-Hydroxybutanoyl-CoA 3-epimerase (MNXR6494_i), EC 5.1.2.3
   (R)-3-hydroxybutanoyl-CoA(4-) <=> (S)-3-hydroxybutanoyl-CoA(4-)  (intracellular)
   Genes: Psefu_2918 or MetaCyc_GHQV_1326_MONOMER or MetaCyc_GHQV_2968_MONOMER

14. (S)-3-Hydroxybutanoyl-CoA:NADP+ oxidoreductase (MNXR5688_i), EC 1.1.1.157, 1.1.1.35
   H(+) + acetoacetyl-CoA(4-) + NADPH <=> (S)-3-hydroxybutanoyl-CoA(4-) + NADP(+)  (intracellular)
   Genes: Psefu_4236 or Psefu_1300 or Psefu_2918

15. Succinate-semialdehyde:NADP+ oxidoreductase (MNXR4910_i), EC 1.2.1.16, 1.2.1.79
   2 H(+) + succinate(2-) + NADPH <=> 4-oxobutanoate + H2O + NADP(+)  (intracellular)
   Genes: Psefu_0095 or Psefu_1095 or Psefu_1099

16. Succinate-semialdehyde:NAD+ oxidoreductase (MNXR4909_i), EC 1.2.1.16, 1.2.1.24
   2 H(+) + NADH(2-) + succinate(2-) <=> 4-oxobutanoate + H2O + NAD(+)  (intracellular)
   Genes: Psefu_0095 or Psefu_1095 or Psefu_1099 or MetaCyc_GHQV_35_MONOMER or MetaCyc_GHQV_95_MONOMER or MetaCyc_GHQV_225_MONOMER or MetaCyc_GHQV_1121_MONOMER or MetaCyc_GHQV_1125_MONOMER or MetaCyc_GHQV_3825_MONOMER

17. (R)-3-Hydroxybutanoate:NAD+ oxidoreductase (MNXR943_i), EC 1.1.1.30
   (R)-3-hydroxybutanoate + NAD(+) <=> H(+) + NADH(2-) + acetoacetate  (intracellular)
   Genes: Psefu_2449 or MetaCyc_GHQV_2486_MONOMER or MetaCyc_GHQV_3838_MONOMER

18. Acetoacetate:CoA ligase (AMP-forming) (MNXR302_i), EC 6.2.1.16
   diphosphate(3-) + acetoacetyl-CoA(4-) + AMP <=> CoA + acetoacetate + ATP  (intracellular)
   Genes: Psefu_2450

19. 4-aminobutanoate:2-oxoglutarate aminotransferase (MNXR30569_i), EC 2.6.1.19
   4-oxobutanoate + L-glutamate <=> 4-aminobutanoate + 2-oxoglutarate  (intracellular)
   Genes: MetaCyc_GHQV_226_MONOMER

20. Acetyl-CoA:formate C-acetyltransferase (MNXR4175_i), EC 1.97.1.4, 2.3.1.54
   CoA + pyruvate <=> acetyl-CoA(4-) + formate  (intracellular)
   Genes: Psefu_2491 or Psefu_4193 or Psefu_4194

21. pyruvate:ferredoxin 2-oxidoreductase (CoA-acetylating) (MNXR56605_i), EC 1.2.7.-, 1.2.7.1
   H(+) + CO(2) + reduced ferredoxin + acetyl-CoA(4-) <=> CoA + oxidized ferredoxin + pyruvate  (intracellular)
   Genes: Psefu_2491 or Psefu_4193 or Psefu_4194 or MetaCyc_GHQV_3176_MONOMER

22. pyruvate:pyruvate acetaldehydetransferase (decarboxylating) (MNXR392_i), EC 2.2.1.6, 4.1.3.18
   H(+) + 2 pyruvate <=> CO(2) + 2-acetyllactate  (intracellular)
   Genes: Psefu_0861 or Psefu_0862 or MetaCyc_GHQV_880_MONOMER or MetaCyc_GHQV_879_MONOMER or MetaCyc_GHQV_3206_MONOMER

23. Glutaconyl-1-CoA carboxy-lyase (MNXR8533_i), EC 1.3.8.6, 4.1.1.70
   H(+) + trans-glutaconyl-CoA <=> CO(2) + crotonoyl-CoA(4-)  (intracellular)
   Genes: MetaCyc_GHQV_211_MONOMER

24. (3R)-3-Hydroxybutanoyl-CoA hydro-lyase (MNXR154_i), EC 1.1.1.36, 4.2.1.55
   H2O + crotonoyl-CoA(4-) <=> (R)-3-hydroxybutanoyl-CoA(4-)  (intracellular)

25. R04254 (MNXR36007_i), EC 2.3.1.-
   CoA + poly(3-hydroxybutyrate) <=> (R)-3-hydroxybutanoyl-CoA(4-)  (intracellular)
   Genes: Psefu_0410

26. Succinate:ubiquinone oxidoreductase (MNXR35686_i), EC 1.3.5.1
   succinate(2-) + Ubiquinone <=> Ubiquinol + fumarate(2-)  (intracellular)
   Genes: Psefu_2494 or Psefu_2495 or Psefu_2496 or Psefu_2497

27. ATP:butanoate 1-phosphotransferase (MNXR6040_i), EC 2.7.2.7
   ATP + butyrate <=> butanoyl phosphate(2-) + ADP  (intracellular)

Genes: Psefu_2684, Psefu_1300, Psefu_2918, Psefu_4236, Psefu_2263, Psefu_2679, MetaCyc_GHQV_1320_MONOMER, MetaCyc_GHQV_1744_MONOMER, MetaCyc_GHQV_2296_MONOMER, MetaCyc_GHQV_2402_MONOMER, MetaCyc_GHQV_2723_MONOMER, MetaCyc_GHQV_3326_MONOMER, MetaCyc_GHQV_4123_MONOMER, MetaCyc_GHQV_1326_MONOMER, MetaCyc_GHQV_2968_MONOMER, Psefu_0532, Psefu_1720, Psefu_3385, Psefu_4042, Psefu_1716, Psefu_2649, MetaCyc_GHQV_1746_MONOMER, MetaCyc_GHQV_2692_MONOMER, Psefu_2449, MetaCyc_GHQV_2486_MONOMER, MetaCyc_GHQV_3838_MONOMER, Psefu_0095, Psefu_1095, Psefu_1099, MetaCyc_GHQV_35_MONOMER, MetaCyc_GHQV_95_MONOMER, MetaCyc_GHQV_225_MONOMER, MetaCyc_GHQV_1121_MONOMER, MetaCyc_GHQV_1125_MONOMER, MetaCyc_GHQV_3825_MONOMER, Psefu_0861, Psefu_0862, MetaCyc_GHQV_880_MONOMER, MetaCyc_GHQV_879_MONOMER, MetaCyc_GHQV_3206_MONOMER, Psefu_2450, Psefu_0410, Psefu_2035, Psefu_2036, Psefu_2491, Psefu_4193, Psefu_4194, MetaCyc_GHQV_3176_MONOMER, Psefu_2494, Psefu_2495, Psefu_2496, Psefu_2497, MetaCyc_GHQV_226_MONOMER, MetaCyc_GHQV_211_MONOMER